Phosphatidylglycerolbiosynthesis in an organism or community that the file does not name
Subsystem of PlantCoreMetabolism v1.3.0 (Toepfer-Lab/Metabolic_Plasticity_C4), a genome-scale metabolic model of an organism or community that the file does not name. It holds 6 reactions.

1. CDPDIGLYSYN-RXN:phosphatidate cytidylyltransferase, EC 2.7.7.41
   0.34 H+ + L-PHOSPHATIDATE + CTP → CDPDIACYLGLYCEROL + PPi  (plastid)

2. PHOSPHAGLYPSYN-RXN:Phosphatidylglycerol phosphate synthase, EC 2.7.8.5
   GLYCEROL-3P + CDPDIACYLGLYCEROL → CMP + 0.97 H+ + L-1-PHOSPHATIDYL-GLYCEROL-P  (plastid)

3. PGPPHOSPHA-RXN:Phosphatidylglycerophosphate phosphatase, EC 3.1.3.27
   H2O + L-1-PHOSPHATIDYL-GLYCEROL-P → 0.03 H+ + L-1-PHOSPHATIDYL-GLYCEROL + Pi  (plastid)

4. CDPDIGLYSYN-RXN:phosphatidate cytidylyltransferase, EC 2.7.7.41
   0.34 H+ + L-PHOSPHATIDATE + CTP → CDPDIACYLGLYCEROL + PPi  (mitochondrion)

5. PHOSPHAGLYPSYN-RXN:Phosphatidylglycerol phosphate synthase, EC 2.7.8.5
   CDPDIACYLGLYCEROL + GLYCEROL-3P → 0.97 H+ + CMP + L-1-PHOSPHATIDYL-GLYCEROL-P  (mitochondrion)

6. PGPPHOSPHA-RXN:Phosphatidylglycerophosphate phosphatase, EC 3.1.3.27
   H2O + L-1-PHOSPHATIDYL-GLYCEROL-P → 0.03 H+ + L-1-PHOSPHATIDYL-GLYCEROL + Pi  (mitochondrion)